One subsystem of bin_038 (David-Lee86/min-com-choc), a genome-scale metabolic model of an organism or community that the file does not name: 14 reactions and 4 genes.

- malonyl-CoA + (5Z,8Z,11Z,14Z,17Z)-icosapentaenoyl-CoA + H+ → (5Z,8Z,11Z,14Z,17Z)-3-oxodocosapentaenoyl-CoA + coenzyme A + CO2 in the cytosol. RXN-13442, no gene assigned.
- (5Z,8Z,11Z,14Z,17Z)-3-oxodocosapentaenoyl-CoA + NAD(P)H + H+ → (3R,5Z,8Z,11Z,14Z,17Z)-3-hydroxydocosapentaenoyl-CoA + NAD(P)+ in the cytosol. RXN-13443, no gene assigned.
- (3R,5Z,8Z,11Z,14Z,17Z)-3-hydroxydocosapentaenoyl-CoA → (2E,7Z,10Z,13Z,16Z,19Z)-docosahexaenoyl-CoA + H2O in the cytosol. RXN-13444, no gene assigned.
- (2E,7Z,10Z,13Z,16Z,19Z)-docosahexaenoyl-CoA + a reduced two electron carrier → (7Z,10Z,13Z,16Z,19Z)-docosapentaenoyl-CoA + an oxidized electron carrier in the cytosol. RXN-13445, encoded by bin_038_contig6_2301829_2302317_+.
- malonyl-CoA + (7Z,10Z,13Z,16Z,19Z)-docosapentaenoyl-CoA + H+ → (9Z,12Z,15Z,18Z,21Z)-3-oxotetracosapentaenoyl-CoA + coenzyme A + CO2 in the cytosol. RXN-16082, no gene assigned.
- (9Z,12Z,15Z,18Z,21Z)-3-oxotetracosapentaenoyl-CoA + NADPH + H+ → (3R,9Z,12Z,15Z,18Z,21Z)-3-hydroxytetracosapentaenoyl-CoA + NADP+ in the cytosol. RXN-16129, no gene assigned.
- (3R,9Z,12Z,15Z,18Z,21Z)-3-hydroxytetracosapentaenoyl-CoA → (2E,9Z,12Z,15Z,18Z,21Z)-tetracosahexaenoyl-CoA + H2O in the cytosol. RXN-16130, no gene assigned.
- (2E,9Z,12Z,15Z,18Z,21Z)-tetracosahexaenoyl-CoA + NADPH + H+ → (9Z,12Z,15Z,18Z,21Z)-tetracosapentaenoyl-CoA + NADP+ in the cytosol. RXN-16131, encoded by bin_038_contig6_2301829_2302317_+.
- (9Z,12Z,15Z,18Z,21Z)-tetracosapentaenoyl-CoA + dioxygen + 2 a ferrocytochrome b5 + 2 H+ → (6Z,9Z,12Z,15Z,18Z,21Z)-tetracosahexaenoyl-CoA + 2 H2O + 2 a ferricytochrome b5 in the cytosol. RXN-16132, no gene assigned.
- (6Z,9Z,12Z,15Z,18Z,21Z)-tetracosahexaenoyl-CoA + dioxygen → (2E,6Z,9Z,12Z,15Z,18Z,21Z)-tetracosaheptaenoyl-CoA + hydrogen peroxide in the cytosol. RXN-16134, no gene assigned.
- (2E,6Z,9Z,12Z,15Z,18Z,21Z)-tetracosaheptaenoyl-CoA + H2O → (3S,6Z,9Z,12Z,15Z,18Z,21Z)-3-hydroxytetracosahexaenoyl-CoA in the cytosol. RXN-16135, encoded by bin_038_contig6_691536_692108_-.
- (3S,6Z,9Z,12Z,15Z,18Z,21Z)-3-hydroxytetracosahexaenoyl-CoA + NAD+ → (6Z,9Z,12Z,15Z,18Z,21Z)-3-oxotetracosahexaenoyl-CoA + NADH + H+ in the cytosol. RXN-16136, no gene assigned.
- (6Z,9Z,12Z,15Z,18Z,21Z)-3-oxotetracosahexaenoyl-CoA + coenzyme A → (4Z,7Z,10Z,13Z,16Z,19Z)-docosahexaenoyl-CoA + acetyl-CoA in the cytosol. rxn07727, encoded by (bin_038_contig6_1814474_1815697_+) or (bin_038_contig6_2125978_2127216_-).
- (4Z,7Z,10Z,13Z,16Z,19Z)-docosahexaenoyl-CoA + a glycerolipid ⇌ a [glycerolipid]-(4Z,7Z,10Z,13Z,16Z,19Z)-docosahexaenoate + coenzyme A in the cytosol. RXN-16103, no gene assigned.

Subsystem: docosahexaenoate biosynthesis III (6-desaturase, mammals)